One subsystem of AGORA2 Capnocytophaga sp oral taxon 326 str F0382, a genome-scale metabolic model of Capnocytophaga sp oral taxon 326 str F0382, version 2.01: 4 reactions and 2 genes.

1. Dimethylallyltranstransferase, EC 2.5.1.1
   Dimethylallyl diphosphate + Isopentenyl diphosphate => Geranyl diphosphate + Diphosphate  (cytosol)
   Genes: unknown gene and HMPREF9073_RS12705 and unknown genes
   Rhea 22411; KEGG R01658; MetaNetX MNXR97512

2. Geranyltranstransferase, EC 2.5.1.10
   Geranyl diphosphate + Isopentenyl diphosphate => Farnesyl diphosphate + Diphosphate  (cytosol)
   Genes: HMPREF9073_RS12705 and unknown genes
   Rhea 19364; KEGG R02003; MetaNetX MNXR99634

3. Farnesyltranstransferase, EC 2.5.1.29
   Farnesyl diphosphate + Isopentenyl diphosphate => 2-trans,6-trans,10-trans-geranylgeranyl diphosphate(3-) + Diphosphate  (cytosol)
   Genes: HMPREF9073_RS12705
   MetaNetX MNXR55435

4. Farnesyltranstransferase (Trans, Trans, Cis-Geranylgeranyl Diphosphate-Generating), EC 2.5.1.-
   Farnesyl diphosphate + Isopentenyl diphosphate => Diphosphate + trans,trans,cis-Geranylgeranyl diphosphate  (cytosol)
   Genes: HMPREF9073_RS04455
   MetaNetX MNXR99666

Genes: HMPREF9073_RS12705, HMPREF9073_RS04455

Subsystem: Cholesterol metabolism